One subsystem of The Consensus Genome-Scale Metabolic Model of Yeast (hongzhonglu/digital_cell_course), a genome-scale metabolic model of Saccharomyces cerevisiae S288C: 8 reactions and 10 genes.

reaction | equation | compartment | EC | gene rule | PMID
2-aminoadipate transaminase | 2-oxoadipic acid + L-glutamate ⇌ 2-oxoglutarate + L-2-aminoadipate | cytoplasm | 2.6.1.39, 2.6.1.57, 2.6.1.7 | YER152C or ARO8 or BNA3 | 10714900, 19342587
L-aminoadipate-semialdehyde dehydrogenase (NADPH) | ATP + H+ + L-2-aminoadipate + NADPH → AMP + diphosphate + L-allysine + NADP(+) | cytoplasm | 1.2.1.31, 1.2.1.95, 2.7.8.7 | LYS2 and LYS5 | 3928261
saccharopine dehydrogenase (NADP, L-glutamate forming) | H+ + L-allysine + L-glutamate + NADPH → H2O + L-saccharopine + NADP(+) | cytoplasm | 1.5.1.10 | LYS9 | 3123231
saccharopine dehydrogenase (NAD, L-lysine forming) | H2O + L-saccharopine + NAD → 2-oxoglutarate + H+ + L-lysine + NADH | cytoplasm | 1.5.1.7 | LYS1 | 3928261
2-methylcitrate dehydratase | homocitrate ⇌ but-1-ene-1,2,4-tricarboxylic acid + H2O | mitochondrion | 4.2.1.36 | LYS4 | 5908136
homoacontinate hydratase | but-1-ene-1,2,4-tricarboxylic acid + H2O ⇌ homoisocitrate | mitochondrion | 4.2.1.36 | ACO2 or LYS4 | 2507177
homoisocitrate dehydrogenase | homoisocitrate + NAD → 2-oxoadipic acid + carbon dioxide + NADH | mitochondrion | 1.1.1.87 | LYS12 | 10714900
citrate hydroxymutase | citrate ⇌ isocitrate | mitochondrion | 4.2.1.- | ACO2 | -

Subsystem: Lysine metabolism